L-methionine degradation II in an organism or community that the file does not name
Subsystem of GCA_040096145.1 (dienerlab/2026_strain_course), a genome-scale metabolic model of an organism or community that the file does not name. It holds 5 reactions and 8 genes.

- H2O + L-Methionine -> NH3 + MTTL + 2-Oxobutyrate in the cytosol. L-methionine methanethiol-lyase (deaminating;2-oxobutanoate-forming) (EC 4.4.1.11), encoded by JBBMFH010000004_1_122 or JBBMFH010000019_1_19. KEGG R00654; MetaNetX MNXR101474.
- H2O + Selenomethionine <-> NH3 + 2-Oxobutyrate + Methaneselenol in the cytosol. Selenomethionine methanethiol-lyase (deaminating) (EC 4.4.1.1, 4.4.1.28), encoded by JBBMFH010000004_1_122 or JBBMFH010000004_1_63 or JBBMFH010000006_1_55 or JBBMFH010000007_1_13 or JBBMFH010000007_1_35 or JBBMFH010000019_1_19 or JBBMFH010000025_1_23 or JBBMFH010000025_1_28. KEGG R04770; MetaNetX MNXR109104.
- L-Methionine <-> MTTL + 2-Aminobut-2-enoate in the cytosol. L-methionine methanethiol-lyase (EC 4.4.1.11), encoded by JBBMFH010000004_1_122 or JBBMFH010000019_1_19. KEGG R08635; MetaNetX MNXR112155.
- H2O + 2-Aminobut-2-enoate -> NH3 + 2-Oxobutyrate in the cytosol. 2-Aminobut-2-enoate aminohydrolase (spontaneous) (EC 4.4.1.1, 4.4.1.28), encoded by JBBMFH010000004_1_122 or JBBMFH010000004_1_63 or JBBMFH010000006_1_55 or JBBMFH010000007_1_13 or JBBMFH010000007_1_35 or JBBMFH010000019_1_19 or JBBMFH010000025_1_23 or JBBMFH010000025_1_28. KEGG R08637; MetaNetX MNXR112157.
- H2O + 2-iminiopropanoate -> Pyruvate + NH3 in the cytosol. 2-iminopropanoate deaminase (EC 3.5.99.10), no gene assigned.

Genes: JBBMFH010000004_1_122, JBBMFH010000019_1_19, JBBMFH010000004_1_63, JBBMFH010000006_1_55, JBBMFH010000007_1_13, JBBMFH010000007_1_35, JBBMFH010000025_1_23, JBBMFH010000025_1_28